A KEGG organism pathway
Organism: Clostridium sp. MF28 (Prokaryotes > Bacteria > Clostridia > Clostridium)
Genes are placed on KEGG's reference pathway by orthology. The organism may not use every step.
Only part of this genome's gene assignments is listed here.

Reactions:
* 2-Oxoglutarate <=> Succinyl-CoA. 2 Reduced ferredoxin + Succinyl-CoA + CO2 + 2 H+ <=> 2 Oxidized ferredoxin + 2-Oxoglutarate + CoA (R01197, EC 1.2.7.11, 1.2.7.3). Catalysed by 2-oxoglutarate/2-oxoacid ferredoxin oxidoreductase subunit alpha: AXY43_08360; 2-oxoglutarate/2-oxoacid ferredoxin oxidoreductase subunit beta: AXY43_06305.
* Pyruvate <=> Acetyl-CoA. 2 Reduced ferredoxin + Acetyl-CoA + CO2 + 2 H+ <=> 2 Oxidized ferredoxin + Pyruvate + CoA (R01196, EC 1.2.7.1, 1.2.7.11). Catalysed by 2-oxoglutarate/2-oxoacid ferredoxin oxidoreductase subunit alpha: AXY43_08360; 2-oxoglutarate/2-oxoacid ferredoxin oxidoreductase subunit beta: AXY43_06305; pyruvate-ferredoxin/flavodoxin oxidoreductase: AXY43_09810.
* Pyruvate => Oxaloacetate. ATP + Pyruvate + HCO3- <=> ADP + Orthophosphate + Oxaloacetate (R00344, EC 6.4.1.1). Catalysed by pyruvate carboxylase: AXY43_13050.

This pathway is Citrate cycle (TCA cycle) - Clostridium sp. MF28.
KEGG pathway clom00020
Class: Metabolism > Carbohydrate metabolism

The citrate cycle (TCA cycle, Krebs cycle) is an important aerobic pathway for the final steps of the oxidation of carbohydrates and fatty acids. The cycle starts with acetyl-CoA, the activated form of acetate, derived from glycolysis and pyruvate oxidation for carbohydrates and from beta oxidation of fatty acids. The two-carbon acetyl group in acetyl-CoA is transferred to the four-carbon compound of oxaloacetate to form the six-carbon compound of citrate. In a series of reactions two carbons in citrate are oxidized to CO2 and the reaction pathway supplies NADH for use in the oxidative phosphorylation and other metabolic processes. The pathway also supplies important precursor metabolites including 2-oxoglutarate. At the end of the cycle the remaining four-carbon part is transformed back to oxaloacetate. According to the genome sequence data, many organisms seem to lack genes for the full cycle, but contain genes for specific segments.

Modules complete in this genome:
* Pyruvate oxidation, pyruvate => acetyl-CoA (M00307)
